Drug metabolism in Escherichia coli EC302 04 (part 1 of 2)
Subsystem of AGORA2 Escherichia coli EC302 04, a genome-scale metabolic model of Escherichia coli EC302 04, version 2.01. It holds 185 reactions and 4 genes.

1. 1-hydroxy S-ibuprofen beta-glucuronidase (1HIBUP_S_GLCAASE)
   1-hydroxy S-ibuprofen-glucuronide + Water => 1-hydroxy S-ibuprofen + D-glucuronate + proton  (cytosol)
   Genes: 1230480.3.1704_56.peg

2. 1-OH-midazolam-glucuronide beta-glucuronidase (1HMDGLUC_GLCAASE)
   1-OH-midazolam-glucuronide + Water => 1-OH-midazolam + D-glucuronate  (cytosol)
   Genes: 1230480.3.1704_56.peg

3. 2-hydroxy-atorvastatin-acyl-glucuronide beta-glucuronidase (2HATVACIDGLUC_GLCAASE)
   2-hydroxy-atorvastatin-acyl-glucuronide + Water => 2-hydroxy-atorvastatin-acid / ortho-hydroxy-atorvastatin acid + D-glucuronate + proton  (cytosol)
   Genes: 1230480.3.1704_56.peg

4. 2-hydroxy-atorvastatin-lactone-glucuronide beta-glucuronidase (2HATVLACGLUC_GLCAASE)
   2-hydroxy-atorvastatin-lactone-glucuronide + Water => 2-hydroxy-atorvastatin-lactone / ortho-hydroxy-atorvastatin lactone + D-glucuronate  (cytosol)
   Genes: 1230480.3.1704_56.peg

5. 2-hydroxy-S-ibuprofen beta-glucuronidase (2HIBUP_S_GLCAASE)
   2-hydroxy S-ibuprofen-glucuronide + Water => 2-hydroxy-S-ibuprofen + D-glucuronate + proton  (cytosol)
   Genes: 1230480.3.1704_56.peg

6. 2-Hydroxy Carbamazepine Glucuronide beta-glucuronidase (2OH_CBZ_GLC_GLCAASE)
   2-Hydroxy Carbamazepine Glucuronide + Water => 2-Hydroxycarbamazepine + D-glucuronate  (cytosol)
   Genes: 1230480.3.1704_56.peg

7. 2-Hydroxymetronidazole Glucuronide beta-glucuronidase (2OH_MTZ_GLC_GLCAASE)
   2-Hydroxymetronidazole Glucuronide + Water => 2-Hydroxymetronidazole + D-glucuronate  (cytosol)
   Genes: 1230480.3.1704_56.peg

8. 3-hydroxy S-ibuprofen beta-glucuronidase (3HIBUP_S_GLCAASE)
   3-hydroxy S-ibuprofen-glucuronide + Water => 3-hydroxy S-ibuprofen + D-glucuronate + proton  (cytosol)
   Genes: 1230480.3.1704_56.peg

9. 3-Hydroxy Carbamazepine Glucuronide beta-glucuronidase (3OH_CBZ_GLC_GLCAASE)
   3-Hydroxy Carbamazepine Glucuronide + Water => 3-Hydroxycarbamazepine + D-glucuronate  (cytosol)
   Genes: 1230480.3.1704_56.peg

10. 3-Hydroxydesloratadine Glucuronide beta-glucuronidase (3OH_DLOR_GLC_GLCAASE)
   3-Hydroxydesloratadine Glucuronide + Water => 3-Hydroxydesloratadine + D-glucuronate  (cytosol)
   Genes: 1230480.3.1704_56.peg

11. 3-Hydroxy N-Desethylamiodarone Glucuronide (3-Hydroxy_MDEA_Glc) (M15) beta-glucuronidase (3OH_MDEA_GLC_GLCAASE)
   3-Hydroxy N-Desethylamiodarone Glucuronide (3-Hydroxy_MDEA_Glc) (M15) + Water => 3-Hydroxy N-Desethylamiodarone (3-Hydroxy_MDEA) (M8) + D-glucuronate  (cytosol)
   Genes: 1230480.3.1704_56.peg

12. 3-Hydroxymorphinan O-Glucuronide beta-glucuronidase (3OH_MXN_GLC_GLCAASE)
   3-Hydroxymorphinan O-Glucuronide + Water => 3-Hydroxymorphinan + D-glucuronate  (cytosol)
   Genes: 1230480.3.1704_56.peg

13. 4-Dehydroxytempol 1-O-Glucuronide beta-glucuronidase (4DH_TPNO_1GLC_GLCAASE)
   4-Dehydroxytempol 1-O-Glucuronide + Water => 4-Dehydroxytempol + D-glucuronate + proton  (cytosol)
   Genes: 1230480.3.1704_56.peg

14. 4-OH-midazolam-glucuronide beta-glucuronidase (4HMDGLUC_GLCAASE)
   4-OH-midazolam-glucuronide + Water => 4-OH-midazolam + D-glucuronate  (cytosol)
   Genes: 1230480.3.1704_56.peg

15. 4-Hydroxydiclofenac Glucuronide beta-glucuronidase (4OH_DCF_GLC_GLCAASE)
   4-Hydroxydiclofenac Glucuronide + Water => 4-Hydroxydiclofenac + D-glucuronate + proton  (cytosol)
   Genes: 1230480.3.1704_56.peg

16. 4-Hydroxybenzyl Ketoprofen Glucuronide beta-glucuronidase (4OH_KP_GLC_GLCAASE)
   4-Hydroxybenzyl Ketoprofen Glucuronide + Water => 4-Hydroxybenzyl Ketoprofen + D-glucuronate + proton  (cytosol)
   Genes: 1230480.3.1704_56.peg

17. 4-Hydroxy Levamisole Glucuronide beta-glucuronidase (4OH_LEVOLE_GLC_GLCAASE)
   4-Hydroxy Levamisole Glucuronide + Water => 4-Hydroxy Levamisole (M1) + D-glucuronate  (cytosol)
   Genes: 1230480.3.1704_56.peg

18. 4-Hydroxymethamphetamine Glucuronide beta-glucuronidase (4OH_METH_GLC_GLCAASE)
   4-Hydroxymethamphetamine Glucuronide + Water => 4-Hydroxymethamphetamine + D-glucuronate + proton  (cytosol)
   Genes: 1230480.3.1704_56.peg

19. 4-Hydroxypropranolol Glucuronide beta-glucuronidase (4OH_PROPL_GLC_GLCAASE)
   4-Hydroxypropranolol Glucuronide + Water => 4-Hydroxypropanolol + D-glucuronate  (cytosol)
   Genes: 1230480.3.1704_56.peg

20. 4-Hydroxy Triazolam Glucuronide beta-glucuronidase (4OH_TRZ_GLC_GLCAASE)
   4-Hydroxy Triazolam Glucuronide + Water => 4-Hydroxytriazolam + D-glucuronate  (cytosol)
   Genes: 1230480.3.1704_56.peg

21. 4-Hydroxyvoriconazole Glucuronide beta-glucuronidase (4OH_VCZ_GLC_GLCAASE)
   4-Hydroxyvoriconazole Glucuronide + Water => 4-Hydroxyvoriconazole + D-glucuronate + proton  (cytosol)
   Genes: 1230480.3.1704_56.peg

22. Dihydrouracil Dehydrogenase (NADP) (5,6-dihydro-fluorouracil) (56DFURADH)
   5,6-Dihydro-5-fluorouracil + Nicotinamide adenine dinucleotide phosphate <=> 5-Fluorouracil + proton + Nicotinamide adenine dinucleotide phosphate - reduced  (cytosol)
   Genes: 1230480.3.428_36.peg

23. 5-hydroxy-fluvastatin-glucuronide beta-glucuronidase (5OHFVSGLU_GLCAASE)
   5-hydroxy-fluvastatin-glucuronide + Water => 5-hydroxy-fluvastatin + D-glucuronate  (cytosol)
   Genes: 1230480.3.1704_56.peg

24. 5-Hydroxy-Sulfapyridine-O-Glucuronide beta-glucuronidase (5OH_SULFP_GLC_GLCAASE)
   5-Hydroxy-Sulfapyridine-O-Glucuronide + Water => 5-Hydroxy-Sulfapyridine + D-glucuronate + proton  (cytosol)
   Genes: 1230480.3.1704_56.peg

25. 6-beta-OH-gliclazide-glucuronide beta-glucuronidase (6BHGLZGLC_GLCAASE)
   6-beta-OH-gliclazide-glucuronide + Water => 6-beta-OH-gliclazide + D-glucuronate  (cytosol)
   Genes: 1230480.3.1704_56.peg

26. 6-hydroxy-fluvastatin-glucuronide beta-glucuronidase (6OHFVSGLU_GLCAASE)
   6-hydroxy-fluvastatin-glucuronide + Water => 6-hydroxy-fluvastatin + D-glucuronate  (cytosol)
   Genes: 1230480.3.1704_56.peg

27. 7-beta-OH-gliclazide beta-glucuronidase (7BHGLZ_GLCAASE)
   7-beta-OH-gliclazide-glucuronide + Water => 7-beta-OH-gliclazide + D-glucuronate  (cytosol)
   Genes: 1230480.3.1704_56.peg

28. 7-hydroxy-Efavirenz Glucuronide beta-glucuronidase (7OH_EFV_GLC_GLCAASE)
   7-hydroxy-Efavirenz Glucuronide + Water => 7-hydroxy-Efavirenz + D-glucuronate + proton  (cytosol)
   Genes: 1230480.3.1704_56.peg

29. 8 14-Dihydroxyefavirenz Glucuronide beta-glucuronidase (814DIOH_EFV_GLC_GLCAASE)
   8,14-Dihydroxyefavirenz Glucuronide + Water => 8,14-Dihydroxyefavirenz + D-glucuronate + proton  (cytosol)
   Genes: 1230480.3.1704_56.peg

30. 8-hydroxy-Efavirenz Glucuronide beta-glucuronidase (8OH_EFV_GLC_GLCAASE)
   8-hydroxy-Efavirenz Glucuronide + Water => 8-hydroxy-Efavirenz + D-glucuronate + proton  (cytosol)
   Genes: 1230480.3.1704_56.peg

31. 5-aminosalicylic acid acetylation (AC5ASAc)
   5-Aminosalicylic Acid (Mesalamine) + Acetyl-CoA => N-Acetyl-5-Aminosalicylic Acid + Coenzyme A  (cytosol)
   Genes: 1230480.3.5_48.peg

32. Acetaminophen glucuronide beta-glucuronidase (ACMPGLU_GLCAASE)
   Acetaminophen glucuronide + Water => acetaminophen/ paracetamol + D-glucuronate  (cytosol)
   Genes: 1230480.3.1704_56.peg

33. Acetaminophen Glucuronide beta-glucuronidase (ACMP_GLC_GLCAASE)
   Acetaminophen Glucuronide + Water => acetaminophen/ paracetamol + D-glucuronate  (cytosol)
   Genes: 1230480.3.1704_56.peg

34. Acetyl 4-Aminobenzoylglycine Glucuronide beta-glucuronidase (AC_AMN_B_GLY_GLC_GLCAASE)
   Acetyl 4-Aminobenzoylglycine Glucuronide + Water => Acetyl 4-Aminobenzoylglycine + D-glucuronate  (cytosol)
   Genes: 1230480.3.1704_56.peg

35. Glycerone Phosphate Phosphohydrolase (Fostamatinib), periplasmatic (ALKP_R788epp)
   O2 [periplasm] + R788 (Fostamatinib) [periplasm] => Carbon dioxide [periplasm] + proton [cytosol] + hydrogenphosphate [cytosol] + R406 [periplasm]

36. 4-Hydroxyalprazolam Glucuronide beta-glucuronidase (ALPZ_4OH_GLC_GLCAASE)
   4-Hydroxyalprazolam Glucuronide + Water => 4-Hydroxyalprazolam + D-glucuronate  (cytosol)
   Genes: 1230480.3.1704_56.peg

37. Alpha-Hydroxyalprazolam Glucuronide beta-glucuronidase (ALPZ_AOH_GLC_GLCAASE)
   Alpha-Hydroxyalprazolam Glucuronide + Water => Alpha-Hydroxyalprazolam + D-glucuronate  (cytosol)
   Genes: 1230480.3.1704_56.peg

38. Desmethylalfentanil Glucuronide (AM14 Glucuronide) beta-glucuronidase (AM14_GLC_GLCAASE)
   Desmethylalfentanil Glucuronide (AM14 Glucuronide) + Water => Desmethylalfentanil (AM14) + D-glucuronate + proton  (cytosol)
   Genes: 1230480.3.1704_56.peg

39. AM1c-glucuronide (cyclosporine) beta-glucuronidase (AM1CGLC_GLCAASE)
   AM1c-glucuronide (cyclosporine) + Water => AM1c (cyclosporine) + D-glucuronate  (cytosol)
   Genes: 1230480.3.1704_56.peg

40. N-(4-Hydroxyphenyl)Propanamide Glucuronide (AM5 Glucuronide) beta-glucuronidase (AM5_GLC_GLCAASE)
   N-(4-Hydroxyphenyl)Propanamide Glucuronide (AM5 Glucuronide) + Water => N-(4-Hydroxyphenyl)Propanamide (AM5) + D-glucuronate + proton  (cytosol)
   Genes: 1230480.3.1704_56.peg

41. Desmethylnoralfentanil Glucuronide (AM6 Glucuronide) beta-glucuronidase (AM6_GLC_GLCAASE)
   Desmethylnoralfentanil Glucuronide (AM6 Glucuronide) + Water => Desmethylnoralfentanil (AM6) + D-glucuronate + proton  (cytosol)
   Genes: 1230480.3.1704_56.peg

42. Carboxylamiodarone Glucuronide (M19) beta-glucuronidase (AMIO_C_GLC_GLCAASE)
   Carboxylamiodarone Glucuronide (M19) + Water => Carboxylamiodarone (M12) + D-glucuronate + proton  (cytosol)
   Genes: 1230480.3.1704_56.peg

43. Amiodarone Glucuronide (M16) beta-glucuronidase (AMIO_GLC_GLCAASE)
   Amiodarone Glucuronide (M16) + Water => Amiodarone + D-glucuronate + proton  (cytosol)
   Genes: 1230480.3.1704_56.peg

44. Amantadine M6 Glucuronide beta-glucuronidase (AMNTD_M6_GLC_GLCAASE)
   Amantadine M6 Glucuronide + Water => Oxidation Product Of M3 M6 + D-glucuronate  (cytosol)
   Genes: 1230480.3.1704_56.peg

45. 4-Aminobenzoylglycine Glucuronide beta-glucuronidase (AMN_B_GLY_GLC_GLCAASE)
   4-Aminobenzoylglycine Glucuronide + Water => 4-Aminobenzoylglycine + D-glucuronate  (cytosol)
   Genes: 1230480.3.1704_56.peg

46. atorvastatin-acyl-glucuronide / G2 beta-glucuronidase (ATVACYLGLUC_GLCAASE)
   atorvastatin-acyl-glucuronide / G2 => atorvastatin-lactone + D-glucuronate  (cytosol)
   Genes: 1230480.3.1704_56.peg

47. atorvastatin-ether-glucuronide -G1 beta-glucuronidase (ATVETHGLUC_GLCAASE)
   atorvastatin-ether-glucuronide -G1 + 2 Water => atorvastatin-acid + 2 D-glucuronate  (cytosol)
   Genes: 1230480.3.1704_56.peg

48. atorvastatin-lactone-ether-glucuronide / G3 beta-glucuronidase (ATVLACGLUC_GLCAASE)
   atorvastatin-lactone-ether-glucuronide / G3 + Water => atorvastatin-lactone + D-glucuronate  (cytosol)
   Genes: 1230480.3.1704_56.peg

49. Bis-(P-Hydroxy-Phenyl)-Pyridyl-2-Methane Glucuronide beta-glucuronidase (BHPM_GLC_GLCAASE)
   Bis-(P-Hydroxy-Phenyl)-Pyridyl-2-Methane Glucuronide + Water => (Bis-(P-Hydroxyphenyl)-Pyridyl-2-Methane + D-glucuronate + proton  (cytosol)
   Genes: 1230480.3.1704_56.peg

50. BILR M10 beta-glucuronidase (BILR_M10_GLCAASE)
   BILR M10 + Water => BILR 355 + D-glucuronate + proton  (cytosol)
   Genes: 1230480.3.1704_56.peg

51. BILR M12 beta-glucuronidase (BILR_M12_GLCAASE)
   BILR M12 + Water => BILR M7 + D-glucuronate + proton  (cytosol)
   Genes: 1230480.3.1704_56.peg

52. BILR M15 beta-glucuronidase (BILR_M15_GLCAASE)
   BILR M15 + Water => BILR M14 + D-glucuronate + proton  (cytosol)
   Genes: 1230480.3.1704_56.peg

53. BILR M16 beta-glucuronidase (BILR_M16_GLCAASE)
   BILR M16 + Water => BILR 355 + D-glucuronate + proton  (cytosol)
   Genes: 1230480.3.1704_56.peg

54. Bosentan Glucuronide beta-glucuronidase (BSN_GLC_GLCAASE)
   Bosentan Glucuronide + Water => Bosentan + D-glucuronate + proton  (cytosol)
   Genes: 1230480.3.1704_56.peg

55. Benzoic Acid Glucuronide beta-glucuronidase (BZ_GLC_GLCAASE)
   Benzoic Acid Glucuronide + Water => benzoate + D-glucuronate + proton  (cytosol)
   Genes: 1230480.3.1704_56.peg

56. Chloramphenicol Microbiota nitroreduction, periplasmatic (CAP_NRepp)
   Chloramphenicol [periplasm] + proton [cytosol] + Nicotinamide adenine dinucleotide phosphate - reduced [cytosol] <=> Water [cytosol] + Nicotinamide adenine dinucleotide phosphate [cytosol] + Nitrosochloramphenicol [periplasm]

57. S-carboxy ibuprofen beta-glucuronidase (CARIBUP_S_GLCAASE)
   S-carboxy ibuprofen glucuronide + Water => S-carboxy ibuprofen + D-glucuronate + proton  (cytosol)
   Genes: 1230480.3.1704_56.peg

58. Carbamazepine Glucuronide beta-glucuronidase (CBZ_GLC_GLCAASE)
   Carbamazepine Glucuronide + Water => Carbamazepine + D-glucuronate  (cytosol)
   Genes: 1230480.3.1704_56.peg

59. Cytochrome Cbb3 oxidase (Ubiquinol), periplasmatic (CCOuqpp)
   4 proton [cytosol] + 0.5 O2 [cytosol] + Ubiquinol-8 [cytosol] => Water [cytosol] + 4 proton [periplasm] + Ubiquinone-8 [cytosol]

60. CD6168 Glucuronide beta-glucuronidase (CD6168_GLC_GLCAASE)
   CD6168 Glucuronide + Water => CD6168 + D-glucuronate + 2 proton  (cytosol)
   Genes: 1230480.3.1704_56.peg

61. Chloramphenicol 3-Glucuronide beta-glucuronidase (CHLPHNCL_GLC_GLCAASE)
   Chloramphenicol 3-Glucuronide + Water => Chloramphenicol + D-glucuronate  (cytosol)
   Genes: 1230480.3.1704_56.peg

62. Carboxycelecoxib Glucuronide beta-glucuronidase (CLCXB_C_GLC_GLCAASE)
   Carboxycelecoxib Glucuronide + Water => Carboxycelecoxib + D-glucuronate + proton  (cytosol)
   Genes: 1230480.3.1704_56.peg

63. Celecoxib Glucuronide beta-glucuronidase (CLCXB_GLC_GLCAASE)
   Celecoxib Glucuronide + Water => Celecoxib + D-glucuronate  (cytosol)
   Genes: 1230480.3.1704_56.peg

64. Clopidogrel Acyl-Beta-D-Glucuronide beta-glucuronidase (CLOBI_GLC_GLCAASE)
   Clopidogrel Acyl-Beta-D-Glucuronide + Water => Clopidogrel Carboxylic Acid + D-glucuronate  (cytosol)
   Genes: 1230480.3.1704_56.peg

65. cerivastatin-M1-glucuronide beta-glucuronidase (CVM1GLUC_GLCAASE)
   cerivastatin-M1-glucuronide + Water => cerivastatin-M1 + D-glucuronate  (cytosol)
   Genes: 1230480.3.1704_56.peg

66. cerivastatin-M23-glucuronide beta-glucuronidase (CVM23GLUC_GLCAASE)
   cerivastatin-M23-glucuronide + Water => cerivastatin-M23 + D-glucuronate  (cytosol)
   Genes: 1230480.3.1704_56.peg

67. Clonazepam Microbiota nitroreduction, periplasmatic (CZP_NRepp)
   Clonazepam [periplasm] + 3 proton [cytosol] + 3 Nicotinamide adenine dinucleotide phosphate - reduced [cytosol] <=> 7-Aminoclonazepam [periplasm] + 2 Water [cytosol] + 3 Nicotinamide adenine dinucleotide phosphate [cytosol]

68. Deaminated Amiodarone Glucuronide (M14) beta-glucuronidase (DAA_GLC_GLCAASE)
   Deaminated Amiodarone Glucuronide (M14) + Water => Deaminated Amiodarone (M5) + D-glucuronate  (cytosol)
   Genes: 1230480.3.1704_56.peg

69. Diclofenac Acyl Glucuronide beta-glucuronidase (DCF_GLC_GLCAASE)
   Diclofenac Acyl Glucuronide + Water => Diclofenac + D-glucuronate + proton  (cytosol)
   Genes: 1230480.3.1704_56.peg

70. Di-N-Desethylamiodarone Glucuronide Conjugate (DDEA_Glc) beta-glucuronidase (DDEA_GLC_GLCAASE)
   Di-N-Desethylamiodarone Glucuronide Conjugate (DDEA_Glc) + Water => Di-N-Desethylamiodarone (DDEA) + D-glucuronate  (cytosol)
   Genes: 1230480.3.1704_56.peg

71. Desmethylastemozole Glucuronide beta-glucuronidase (DES_ASTZL_GLC_GLCAASE)
   Desmethylastemozole Glucuronide + Water => Desmethylastemizole + D-glucuronate  (cytosol)
   Genes: 1230480.3.1704_56.peg

72. Digoxin 16-Glucuronide beta-glucuronidase (DIGOXIN_GLC_GLCAASE)
   Digoxin 16-Glucuronide + Water => Digoxin + D-glucuronate + proton  (cytosol)
   Genes: 1230480.3.1704_56.peg

73. Deleobuvir Glucuronide beta-glucuronidase (DLB_GLC_GLCAASE)
   Deleobuvir Glucuronide + Water => Deleobuvir + D-glucuronate + 2 proton  (cytosol)
   Genes: 1230480.3.1704_56.peg

74. Donepezil Metabolite M11 beta-glucuronidase (DNPZ_M11_GLCAASE)
   Donepezil Metabolite M11 + Water => 6-O-Desmethyldonepezil + D-glucuronate  (cytosol)
   Genes: 1230480.3.1704_56.peg

75. Donepezil Metabolite M12 beta-glucuronidase (DNPZ_M12_GLCAASE)
   Donepezil Metabolite M12 + Water => 5-O-Desmethyl Donepezil + D-glucuronate  (cytosol)
   Genes: 1230480.3.1704_56.peg

76. Donepezil Metabolite M13 beta-glucuronidase (DNPZ_M13_GLCAASE)
   Donepezil Metabolite M13 + Water => Donepezil Metabolite M9 + D-glucuronate  (cytosol)
   Genes: 1230480.3.1704_56.peg

77. Donepezil Metabolite M14 beta-glucuronidase (DNPZ_M14_GLCAASE)
   Donepezil Metabolite M14 + Water => Donepezil Metabolite M9 + D-glucuronate  (cytosol)
   Genes: 1230480.3.1704_56.peg

78. Etravarine Dihydroxylated Glucuronide beta-glucuronidase (DOH_ETR_GLC_GLCAASE)
   Etravarine Dihydroxylated Glucuronide + Water => Etravarine Dihydroxylated (M4, M5, M6) + D-glucuronate + proton  (cytosol)
   Genes: 1230480.3.1704_56.peg

79. Dihydroxyvoriconazole Glucuronide beta-glucuronidase (DOH_VCZ_GLC_GLCAASE)
   Dihydroxyvoriconazole Glucuronide + Water => Dihydroxyvoriconazole + D-glucuronate + proton  (cytosol)
   Genes: 1230480.3.1704_56.peg

80. Dextrorphan O-Glucuronide beta-glucuronidase (DXO_GLC_GLCAASE)
   Dextrorphan O-Glucuronide + Water => Dextrorphan + D-glucuronate + proton  (cytosol)
   Genes: 1230480.3.1704_56.peg

81. Efavirenz Glucuronide beta-glucuronidase (EFV_GLC_GLCAASE)
   Efavirenz Glucuronide + Water => Efavirenz + D-glucuronate + proton  (cytosol)
   Genes: 1230480.3.1704_56.peg

82. Eltrombopag Glucuronide (M2) beta-glucuronidase (ELTR_GLC_GLCAASE)
   Eltrombopag Glucuronide (M2) + Water => Eltrombopag + D-glucuronate + proton  (cytosol)
   Genes: 1230480.3.1704_56.peg

83. Eltrombopag M4 (Glucuronide Conjugate) beta-glucuronidase (ELTR_M4_GLCAASE)
   Eltrombopag M4 (Glucuronide Conjugate) + Water => D-glucuronate + proton + Sb_Y (Intermediate Of M4)  (cytosol)
   Genes: 1230480.3.1704_56.peg

84. Estradiol-17-glucuronide beta-glucuronidase (ESTRADIOLGLC_GLCAASE)
   17beta-estradiol 3-glucosiduronic acid + Water => Estradiol c + D-glucuronate + proton  (cytosol)
   Genes: 1230480.3.1704_56.peg

85. Estriol-16-glucuronide beta-glucuronidase (ESTRIOLGLC_GLCAASE)
   16-Glucuronide-estriol + Water => Estriol c + D-glucuronate + proton  (cytosol)
   Genes: 1230480.3.1704_56.peg

86. Estrone-3-glucuronide beta-glucuronidase (ESTRONEGLC_GLCAASE)
   estrone 3-glucosiduronic acid + Water => Estrone cytosol + D-glucuronate + proton  (cytosol)
   Genes: 1230480.3.1704_56.peg

87. Ezetimibe Glucuronide beta-glucuronidase (EZTMB_GLC_GLCAASE)
   Ezetimibe Glucuronide + Water => Ezetimibe + D-glucuronate  (cytosol)
   Genes: 1230480.3.1704_56.peg

88. Cytosine Deaminase (5-Fluorocytosine) (FCSND)
   5-Fluorocytosine + Water + proton => 5-Fluorouracil + Ammonium  (cytosol)
   Genes: 1230480.3.3731.peg

89. Cytosine Deaminase (5-Fluorocytosine), periplasmatic (FCSNDepp)
   5-Fluorocytosine + Water + proton => 5-Fluorouracil + Ammonium  (periplasm)

90. fluvstatin-glucuronide beta-glucuronidase (FVSGLUC_GLCAASE)
   fluvstatin-glucuronide + Water => fluvastatin + D-glucuronate  (cytosol)
   Genes: 1230480.3.1704_56.peg

91. des-isopropyl-dihydro-fluvastatin-tetranor-glucuronide beta-glucuronidase (FVSTETGLU_GLCAASE)
   des-isopropyl-dihydro-fluvastatin-tetranor-glucuronide + Water => des-isopropyl-dihydro-fluvastatin-tetranor + D-glucuronate  (cytosol)
   Genes: 1230480.3.1704_56.peg

92. Galantamine Glucuronide beta-glucuronidase (GLTMN_GLC_GLCAASE)
   Galantamine Glucuronide + Water => D-glucuronate + Galantamine  (cytosol)
   Genes: 1230480.3.1704_56.peg

93. Gemfibrozil 1-O-Beta-Glucuronide beta-glucuronidase (GMFL_GLC_GLCAASE)
   Gemfibrozil 1-O-Beta-Glucuronide + Water => D-glucuronate + Gemfibrozil + proton  (cytosol)
   Genes: 1230480.3.1704_56.peg

94. M3 Glucuronide beta-glucuronidase (GMFL_MIII_GLC_GLCAASE)
   M3 Glucuronide + Water => D-glucuronate + Gemfibrozil M3 (Benzoic Acid Metabolite) + proton  (cytosol)
   Genes: 1230480.3.1704_56.peg